C3R12 (sirno/niche_expansion_data): Transport, extracellular
Organism: an organism or community that the file does not name
48 reactions and 38 genes.
The model file names no subsystems; reactions are grouped by the subsystem or pathway that their identifiers have in BiGG, VMH, KEGG or MetaCyc, so a group may be only a fragment of its pathway.

1. Acetoacetate transport via proton symport
   Acetoacetate [extracellular space] + H+ [extracellular space] <-> Acetoacetate [cytosol] + H+ [cytosol]

2. Acetaldehyde reversible transport
   Acetaldehyde [extracellular space] <-> Acetaldehyde [cytosol]
   Genes: none (spontaneous)

3. N-acetyl-D-mannosamine transport via PTS
   Phosphoenolpyruvate [cytosol] + N-Acetyl-D-mannosamine [extracellular space] -> N-Acetyl-D-mannosamine 6-phosphate [cytosol] + Pyruvate [cytosol]
   Genes: SEED_fig_6666666_304729_peg_471 and SEED_fig_6666666_304729_peg_472

4. Adenine transport in via proton symport
   Adenine [extracellular space] + H+ [extracellular space] -> Adenine [cytosol] + H+ [cytosol]
   Genes: SEED_fig_6666666_304729_peg_1425

5. L alanine reversible transport via proton symport
   L-Alanine [extracellular space] + H+ [extracellular space] <-> L-Alanine [cytosol] + H+ [cytosol]
   Genes: SEED_fig_6666666_304729_peg_418 or SEED_fig_6666666_304729_peg_61

6. Alanine-Sodium symporter
   L-Alanine [extracellular space] + Sodium [extracellular space] -> L-Alanine [cytosol] + Sodium [cytosol]
   Genes: SEED_fig_6666666_304729_peg_271

7. L-asparate transport via proton symport (3 H)
   L-Aspartate [extracellular space] + 3 H+ [extracellular space] -> L-Aspartate [cytosol] + 3 H+ [cytosol]
   Genes: SEED_fig_6666666_304729_peg_2478 or SEED_fig_6666666_304729_peg_3130

8. Choline transport via proton symport
   Choline [extracellular space] + H+ [extracellular space] <-> Choline [cytosol] + H+ [cytosol]
   Genes: SEED_fig_6666666_304729_peg_2098

9. CO2 transporter via diffusion
   CO2 [extracellular space] <-> CO2 [cytosol]
   Genes: none (spontaneous)

10. Deoxyadenosine transport in via proton symport
   Deoxyadenosine [extracellular space] + H+ [extracellular space] -> Deoxyadenosine [cytosol] + H+ [cytosol]
   Genes: SEED_fig_6666666_304729_peg_3792

11. Deoxycytidine transport in via proton symport
   Deoxycytidine [extracellular space] + H+ [extracellular space] -> Deoxycytidine [cytosol] + H+ [cytosol]
   Genes: SEED_fig_6666666_304729_peg_3792

12. D lactate transport via proton symport
   H+ [extracellular space] + D-Lactate [extracellular space] <-> H+ [cytosol] + D-Lactate [cytosol]
   Genes: SEED_fig_6666666_304729_peg_2341 or SEED_fig_6666666_304729_peg_3514

13. Deoxyribose transport via ABC system
   ATP [cytosol] + H2O [cytosol] + Deoxyribose [extracellular space] -> ADP [cytosol] + H+ [cytosol] + Phosphate [cytosol] + Deoxyribose [cytosol]
   Genes: SEED_fig_6666666_304729_peg_1698

14. Deoxyuridine transport in via proton symport
   Deoxyuridine [extracellular space] + H+ [extracellular space] -> Deoxyuridine [cytosol] + H+ [cytosol]
   Genes: SEED_fig_6666666_304729_peg_3792

15. Ethanolamine transport via diffusion  extracellular
   Ethanolamine [extracellular space] <-> Ethanolamine [cytosol]

16. Formate transport via diffusion
   Formate [extracellular space] <-> Formate [cytosol]
   Genes: SEED_fig_6666666_304729_peg_708

17. Fructose transport via PEP:Pyr PTS (f6p generating)
   Phosphoenolpyruvate [cytosol] + D-Fructose [extracellular space] -> D-Fructose 6-phosphate [cytosol] + Pyruvate [cytosol]
   Genes: SEED_fig_6666666_304729_peg_471 and SEED_fig_6666666_304729_peg_472

18. Fumarate transport via proton symport (3 H)
   Fumarate [extracellular space] + 3 H+ [extracellular space] -> Fumarate [cytosol] + 3 H+ [cytosol]
   Genes: SEED_fig_6666666_304729_peg_2478 or SEED_fig_6666666_304729_peg_2619 or SEED_fig_6666666_304729_peg_3130

19. D-glucose transport in via proton symport
   D-Glucose [extracellular space] + H+ [extracellular space] -> D-Glucose [cytosol] + H+ [cytosol]
   Genes: SEED_fig_6666666_304729_peg_2062

20. Glyceraldehyde facilitated diffusion
   D-Glyceraldehyde [extracellular space] <-> D-Glyceraldehyde [cytosol]
   Genes: SEED_fig_6666666_304729_peg_937

21. Glycolate transport via proton symport, reversible
   Glycolate [extracellular space] + H+ [extracellular space] <-> Glycolate [cytosol] + H+ [cytosol]
   Genes: SEED_fig_6666666_304729_peg_2341 or SEED_fig_6666666_304729_peg_3514

22. Glycerol transport via channel
   Glycerol [cytosol] <-> Glycerol [extracellular space]
   Genes: SEED_fig_6666666_304729_peg_937

23. Glycine reversible transport via proton symport
   Glycine [extracellular space] + H+ [extracellular space] <-> Glycine [cytosol] + H+ [cytosol]
   Genes: SEED_fig_6666666_304729_peg_61

24. Guanine reversible transport via proton symport
   Guanine [extracellular space] + H+ [extracellular space] -> Guanine [cytosol] + H+ [cytosol]
   Genes: SEED_fig_6666666_304729_peg_1425

25. H2O transport via diffusion
   H2O [extracellular space] <-> H2O [cytosol]
   Genes: none (spontaneous)

26. H2St
   Hydrogen sulfide [extracellular space] <-> Hydrogen sulfide [cytosol]
   Genes: none (spontaneous)

27. Potassium reversible transport  via proton symport
   H+ [extracellular space] + Potassium [extracellular space] -> H+ [cytosol] + Potassium [cytosol]
   Genes: SEED_fig_6666666_304729_peg_1545 or SEED_fig_6666666_304729_peg_1603 or SEED_fig_6666666_304729_peg_498

28. L lactate reversible transport via proton symport
   H+ [extracellular space] + L-Lactate [extracellular space] <-> H+ [cytosol] + L-Lactate [cytosol]
   Genes: SEED_fig_6666666_304729_peg_2341 or SEED_fig_6666666_304729_peg_3514

29. Malate transport via proton symport (3 H)
   3 H+ [extracellular space] + L-Malate [extracellular space] -> 3 H+ [cytosol] + L-Malate [cytosol]
   Genes: SEED_fig_6666666_304729_peg_2478 or SEED_fig_6666666_304729_peg_3130

30. Maltopentaose transport via ABC system
   ATP [cytosol] + H2O [cytosol] + Maltopentaose [extracellular space] -> ADP [cytosol] + H+ [cytosol] + Maltopentaose [cytosol] + Phosphate [cytosol]
   Genes: SEED_fig_6666666_304729_peg_2288 and SEED_fig_6666666_304729_peg_2289 and SEED_fig_6666666_304729_peg_2290 and SEED_fig_6666666_304729_peg_2291 and SEED_fig_6666666_304729_peg_2411

31. Maltotetraose transport via ABC system, EC 3.6.3
   ATP [cytosol] + H2O [cytosol] + Maltotetraose [extracellular space] -> ADP [cytosol] + H+ [cytosol] + Maltotetraose [cytosol] + Phosphate [cytosol]
   Genes: SEED_fig_6666666_304729_peg_2288 and SEED_fig_6666666_304729_peg_2289 and SEED_fig_6666666_304729_peg_2290 and SEED_fig_6666666_304729_peg_2291 and SEED_fig_6666666_304729_peg_2411

32. Mannose-6-phosphate transport via phosphate antiport
   2 Phosphate [cytosol] + D-Mannose 6-phosphate [extracellular space] -> D-Mannose 6-phosphate [cytosol] + 2 Phosphate [extracellular space]
   Genes: SEED_fig_6666666_304729_peg_2578

33. Melibiose transport in via symport
   H+ [extracellular space] + Melibiose [extracellular space] -> H+ [cytosol] + Melibiose [cytosol]

34. Sodium proton antiporter (H:NA is 1.5)
   2 Sodium [cytosol] + 3 H+ [extracellular space] -> 3 H+ [cytosol] + 2 Sodium [extracellular space]
   Genes: SEED_fig_6666666_304729_peg_1776 or SEED_fig_6666666_304729_peg_611

35. Ammonia reversible transport
   Ammonium [extracellular space] <-> Ammonium [cytosol]
   Genes: SEED_fig_6666666_304729_peg_3847 (can also be spontaneous)

36. O2 transport  diffusion
   O2 [extracellular space] <-> O2 [cytosol]
   Genes: none (spontaneous)

37. Phosphate reversible transport via symport
   H+ [extracellular space] + Phosphate [extracellular space] <-> H+ [cytosol] + Phosphate [cytosol]
   Genes: SEED_fig_6666666_304729_peg_138 or SEED_fig_6666666_304729_peg_3185 or SEED_fig_6666666_304729_peg_3229

38. L proline reversible transport via proton symport
   H+ [extracellular space] + L-Proline [extracellular space] <-> H+ [cytosol] + L-Proline [cytosol]
   Genes: SEED_fig_6666666_304729_peg_2423

39. Na+/Proline-L symporter
   Sodium [extracellular space] + L-Proline [extracellular space] -> Sodium [cytosol] + L-Proline [cytosol]
   Genes: SEED_fig_6666666_304729_peg_2423

40. Putrescine/ornithine antiporter
   Ornithine [cytosol] + Putrescine [extracellular space] <-> Putrescine [cytosol] + Ornithine [extracellular space]
   Genes: SEED_fig_6666666_304729_peg_2851

41. L-serine via sodium symport
   Sodium [extracellular space] + L-Serine [extracellular space] -> Sodium [cytosol] + L-Serine [cytosol]
   Genes: SEED_fig_6666666_304729_peg_2382

42. Spermidine transport out via proton antiport
   Spermidine [cytosol] + H+ [extracellular space] -> H+ [cytosol] + Spermidine [extracellular space]
   Genes: SEED_fig_6666666_304729_peg_781

43. Succintate transport via proton symport (3 H)
   3 H+ [extracellular space] + Succinate [extracellular space] -> 3 H+ [cytosol] + Succinate [cytosol]
   Genes: SEED_fig_6666666_304729_peg_2478 or SEED_fig_6666666_304729_peg_3130

44. Succinate transport via proton symport
   H+ [extracellular space] + Succinate [extracellular space] <-> H+ [cytosol] + Succinate [cytosol]
   Genes: SEED_fig_6666666_304729_peg_394

45. L-threonine  via sodium symport
   Sodium [extracellular space] + L-Threonine [extracellular space] -> Sodium [cytosol] + L-Threonine [cytosol]
   Genes: SEED_fig_6666666_304729_peg_2382

46. Uracil transport via facilated diffusion
   Uracil [extracellular space] <-> Uracil [cytosol]
   Genes: SEED_fig_6666666_304729_peg_3647

47. Urea transport via facilitate diffusion
   Urea [extracellular space] <-> Urea [cytosol]
   Genes: SEED_fig_6666666_304729_peg_937

48. Uridine transport in via proton symport
   H+ [extracellular space] + Uridine [extracellular space] -> H+ [cytosol] + Uridine [cytosol]
   Genes: SEED_fig_6666666_304729_peg_3792